A KEGG organism pathway
Organism: Lactococcus lactis subsp. lactis KLDS 4.0325 (Prokaryotes > Bacteria > Bacilli > Lactococcus)
Derived from the reference map by orthology, which does not show that the pathway is active here.

Genes:
- P620_03220: RNA pyrophosphohydrolase [K08311; EC 3.6.1.-]
- P620_01705: enolase [K01689; EC 4.2.1.11]
- P620_03630: enolase [K01689; EC 4.2.1.11]
- pnp (P620_10475): polyribonucleotide nucleotidyltransferase [K00962; EC 2.7.7.8]
- rnr (P620_06850): ribonuclease R [K12573; EC 3.1.13.1]
- rnr (P620_05435): ribonuclease R [K12573; EC 3.1.13.1]
- P620_02195: ATP-dependent helicase [K05592; EC 5.6.2.7]
- recQ (P620_10225): DNA helicase RecQ [K03654; EC 5.6.2.4]
- rny (P620_11045): ribonuclease Y [K18682; EC 3.1.-.-]
- P620_01885: ribonuclease J [K12574; EC 3.1.-.-]
- P620_09115: ribonuclease J [K12574; EC 3.1.-.-]
- pfkA (P620_07640): ATP-dependent 6-phosphofructokinase [K00850; EC 2.7.1.11]
- P620_05495: molecular chaperone DnaK [K04043]
- groL (P620_02400): molecular chaperone GroEL [K04077; EC 5.6.1.7]

The pathway described above: RNA degradation - Lactococcus lactis subsp. lactis KLDS 4.0325
KEGG pathway lld03018
Class: Genetic Information Processing > Folding, sorting and degradation

The correct processing, quality control and turnover of cellular RNA molecules are critical to many aspects in the expression of genetic information. In eukaryotes, two major pathways of mRNA decay exist and both pathways are initiated by poly(A) shortening of the mRNA. In the 5' to 3' pathway, this is followed by decapping which then permits the 5' to 3' exonucleolytic degradation of transcripts. In the 3' to 5' pathway, the exosome, a large multisubunit complex, plays a key role. The exosome exists in archaeal cells, too. In bacteria, endoribonuclease E, a key enzyme involved in RNA decay and processing, organizes a protein complex called degradosome. RNase E or R interacts with the phosphate-dependent exoribonuclease polynucleotide phosphorylase, DEAD-box helicases, and additional factors in the RNA-degrading complex.
